AGORA2 Streptococcus agalactiae BSU178: Pyrimidine catabolism
Organism: Streptococcus agalactiae BSU178
12 reactions and 13 genes.

reaction | equation | compartment | EC | gene rule | PMID
2DOHMC5DPT: ATP:2-deoxy-5-hydroxymethylcytidine-5-diphosphate phosphotransferase | 2-Deoxy-5-hydroxymethylcytidine-5-diphosphate + ATP ⇌ 2-Deoxy-5-hydroxymethylcytidine-5-triphosphate + ADP | cytosol | - | WP_000438314.1 | -
DCMPDAi: dCMP deaminase irreversible | dCMP + Water + proton → dUMP + Ammonium | cytosol | - | SAG0104_RS120935 | -
NTD1: 5-Nucleotidase (dUMP) | dUMP + Water → Deoxyuridine + hydrogenphosphate | cytosol | 3.1.3.5, 3.1.3.89 | SAG0104_RS113155 | -
DCTPAH: dCTP aminohydrolase (dUMP-forming) | dCTP + 2 Water → dUMP + Ammonium + Diphosphate | cytosol | - | WP_000526762.1 or SAG0104_RS120295 | -
DUTPDP: DUTP Diphosphatase | dUTP + Water → dUMP + proton + Diphosphate | cytosol | 3.6.1.-, 3.6.1.23, 3.6.1.9 | (SAG0104_RS117145 or WP_000049186.1) or (WP_000905325.1 or SAG0104_RS116895) | -
NTD2: 5-Nucleotidase (UMP) | Water + UMP → hydrogenphosphate + Uridine | cytosol | 3.1.3.5 | SAG0104_RS113155 | -
PYNP2r: Pyrimidine-Nucleoside Phosphorylase (Uracil) | hydrogenphosphate + Uridine ⇌ alpha-D-Ribose 1-phosphate + uracil | cytosol | 2.4.2.2, 2.4.2.3 | SAG0104_RS115405 or SAG0104_RS122410 or udp | -
NTD3: 5-Nucleotidase (dCMP) | dCMP + Water → Deoxycytidine + hydrogenphosphate | cytosol | 3.1.3.5, 3.1.3.89 | SAG0104_RS113155 | -
DCYTD: Deoxycytidine Deaminase | Deoxycytidine + Water + proton → Deoxyuridine + Ammonium | cytosol | 3.5.4.5 | (WP_000526762.1 or SAG0104_RS120295) or SAG0104_RS118960 | -
NTD4: 5-Nucleotidase (CMP) | CMP + Water → Cytidine + hydrogenphosphate | cytosol | 3.1.3.5, 3.1.3.91 | SAG0104_RS113155 | -
CYTD: Cytidine Deaminase | Cytidine + Water + proton → Ammonium + Uridine | cytosol | 3.5.4.5 | (SAG0104_RS120295 or WP_000526762.1) or SAG0104_RS118960 | -
NTD5: 5-Nucleotidase (dTMP) | dTMP + Water → hydrogenphosphate + Thymidine | cytosol | 3.1.3.35, 3.1.3.5, 3.1.3.89 | SAG0104_RS113155 | -